target_model_Cluster23_nrps_ladderane (kaist-sbml/gem): Teichoic Acid Biosynthesis
Organism: an organism or community that the file does not name
5 reactions.

- H+ + Glycerol 3-phosphate + CTP => CDPglycerol + Diphosphate in the cytoplasm. glycerol-3-phosphate cytidylyltransferase (EC 2.7.7.39), no gene assigned.
- UDP-N-acetyl-D-mannosamine + 25 CDPglycerol + N-Acetyl-D-glucosamine => 26 H+ + 25 CMP + glycerol teichoic acid (n=25), unlinked, unsubstituted + UDP in the cytoplasm. glycerol teichoic acid synthesis (no sub, n=25), no gene assigned.
- N-Acetyl-D-glucosamine + UDP-N-acetyl-D-mannosamine + 25 CDPglycerol + 25 ATP + 25 D-Alanine => 26 H+ + glycerol teichoic acid (n=25), unlinked, D-ala substituted + 25 CMP + UDP + 25 AMP + 25 Diphosphate in the cytoplasm. glycerol techoic acid synthesis (D-ala, n=25), no gene assigned.
- UDP-N-acetyl-D-mannosamine + 25 CDPglycerol + 25 UDPglucose + N-Acetyl-D-glucosamine => 51 H+ + glycerol teichoic acid (n=25), unlinked, glucose substituted + 25 CMP + 26 UDP in the cytoplasm. glycerol teichoic acid synthesis (n=25, glucose sub), no gene assigned.
- UDP-N-acetyl-D-glucosamine + 2 H2O => 2 H+ + Phosphate + UMP + N-Acetyl-D-glucosamine in the cytoplasm. Tag O reaction for initiation of teichoic acid, no gene assigned.